A KEGG organism pathway
Organism: Rhizobium gallicum bv. gallicum (Prokaryotes > Bacteria > Alphaproteobacteria > Rhizobium) (part 2 of 2)
Derived from the reference map by orthology, which does not show that the pathway is active here.

Reaction sequence 16 (genes listed for only part of it):
3. 5-Amino-6-(5'-phosphoribosylamino)uracil => 5-Amino-6-(5'-phospho-D-ribitylamino)uracil. 5-Amino-6-(5'-phospho-D-ribitylamino)uracil + NADP+ <=> 5-Amino-6-(5'-phosphoribosylamino)uracil + NADPH + H+ (R03458, EC 1.1.1.193). Catalysed by diaminohydroxyphosphoribosylaminopyrimidine deaminase / 5-amino-6-(5-phosphoribosylamino)uracil reductase: RGR602_CH01398.
4. 5-Amino-6-(5'-phospho-D-ribitylamino)uracil => 5-Amino-6-(1-D-ribitylamino)uracil. Reaction R07280. No gene is listed for this step.
5. New starting compound: D-Ribulose 5-phosphate => L-3,4-Dihydroxybutan-2-one 4-phosphate. D-Ribulose 5-phosphate <=> L-3,4-Dihydroxybutan-2-one 4-phosphate + Formate (R07281, EC 4.1.99.12). Catalysed by 3,4-dihydroxy 2-butanone 4-phosphate synthase: RGR602_PA00132, ribB (RGR602_PC01831); 3,4-dihydroxy 2-butanone 4-phosphate synthase / GTP cyclohydrolase II: ribBA.
6. 5-Amino-6-(1-D-ribitylamino)uracil + L-3,4-Dihydroxybutan-2-one 4-phosphate => 6,7-Dimethyl-8-(D-ribityl)lumazine. 5-Amino-6-(1-D-ribitylamino)uracil + L-3,4-Dihydroxybutan-2-one 4-phosphate <=> 6,7-Dimethyl-8-(D-ribityl)lumazine + 2 H2O + Orthophosphate (R04457, EC 2.5.1.78). Catalysed by 6,7-dimethyl-8-ribityllumazine synthase: ribH (RGR602_CH01403).
7. 6,7-Dimethyl-8-(D-ribityl)lumazine => Riboflavin. 2 6,7-Dimethyl-8-(D-ribityl)lumazine <=> Riboflavin + 5-Amino-6-(1-D-ribitylamino)uracil (R00066, EC 2.5.1.9). Catalysed by riboflavin synthase: ribE (RGR602_CH01399).
8. Riboflavin => FMN. ATP + Riboflavin <=> ADP + FMN (R00549, EC 2.7.1.26). Catalysed by riboflavin kinase / FMN adenylyltransferase: ribF (RGR602_CH00889).
9. FMN => FAD. ATP + FMN <=> Diphosphate + FAD (R00161, EC 2.7.7.2). Catalysed by riboflavin kinase / FMN adenylyltransferase: ribF.

Reaction sequence 17 (genes listed for only part of it):
1. Malonyl-[acyl-carrier protein] => Malonyl-[acp] methyl ester. Reaction R09543. No gene is listed for this step.
2. Malonyl-[acp] methyl ester => 3-Ketoglutaryl-[acp] methyl ester. Malonyl-[acp] methyl ester + Malonyl-[acyl-carrier protein] <=> 3-Ketoglutaryl-[acp] methyl ester + CO2 + Acyl-carrier protein (R10115, EC 2.3.1.179, 2.3.1.41). Catalysed by 3-oxoacyl-[acyl-carrier-protein] synthase I: fabB (RGR602_CH00150), RGR602_PC01407; 3-oxoacyl-[acyl-carrier-protein] synthase II: fabF-1 (RGR602_CH00306), fabF-2 (RGR602_CH01340), fabF-3 (RGR602_CH02265), RGR602_CH02266.
3. 3-Ketoglutaryl-[acp] methyl ester => 3-Hydroxyglutaryl-[acp] methyl ester. 3-Ketoglutaryl-[acp] methyl ester + NADPH + H+ <=> 3-Hydroxyglutaryl-[acp] methyl ester + NADP+ (R10116, EC 1.1.1.100). Catalysed by 3-oxoacyl-[acyl-carrier protein] reductase: RGR602_CH01228, nodG (RGR602_CH01338), RGR602_CH02990, RGR602_CH03785, fabG-4 (RGR602_PC00081), RGR602_PC00333, RGR602_PC00889, RGR602_PC02030.
4. 3-Hydroxyglutaryl-[acp] methyl ester => Enoylglutaryl-[acp] methyl ester. 3-Hydroxyglutaryl-[acp] methyl ester <=> Enoylglutaryl-[acp] methyl ester + H2O (R10117, EC 4.2.1.59). Catalysed by 3-hydroxyacyl-[acyl-carrier-protein] dehydratase: fabZ-1 (RGR602_CH01814), fabZ-2 (RGR602_CH02267).
5. Enoylglutaryl-[acp] methyl ester => Glutaryl-[acp] methyl ester. Enoylglutaryl-[acp] methyl ester + NADPH + H+ <=> Glutaryl-[acp] methyl ester + NADP+ (R10118, EC 1.3.1.10). Catalysed by enoyl-[acyl-carrier protein] reductase I: fabI-1 (RGR602_CH00149), fabI-2 (RGR602_CH00988).
6. Glutaryl-[acp] methyl ester => 3-Ketopimeloyl-[acp] methyl ester. Glutaryl-[acp] methyl ester + Malonyl-[acyl-carrier protein] <=> 3-Ketopimeloyl-[acp] methyl ester + CO2 + Acyl-carrier protein (R10119, EC 2.3.1.179, 2.3.1.41). Catalysed by 3-oxoacyl-[acyl-carrier-protein] synthase I: fabB, RGR602_PC01407; 3-oxoacyl-[acyl-carrier-protein] synthase II: fabF-1, fabF-2, fabF-3, RGR602_CH02266.
7. 3-Ketopimeloyl-[acp] methyl ester => 3-Hydroxypimeloyl-[acp] methyl ester. 3-Ketopimeloyl-[acp] methyl ester + NADPH + H+ <=> 3-Hydroxypimeloyl-[acp] methyl ester + NADP+ (R10120, EC 1.1.1.100). Catalysed by 3-oxoacyl-[acyl-carrier protein] reductase: RGR602_CH01228, nodG, RGR602_CH02990, RGR602_CH03785, fabG-4, RGR602_PC00333, RGR602_PC00889, RGR602_PC02030.
8. 3-Hydroxypimeloyl-[acp] methyl ester => Enoylpimeloyl-[acp] methyl ester. 3-Hydroxypimeloyl-[acp] methyl ester <=> Enoylpimeloyl-[acp] methyl ester + H2O (R10121, EC 4.2.1.59). Catalysed by 3-hydroxyacyl-[acyl-carrier-protein] dehydratase: fabZ-1, fabZ-2.
9. Enoylpimeloyl-[acp] methyl ester => Pimeloyl-[acyl-carrier protein] methyl ester. Enoylpimeloyl-[acp] methyl ester + NADPH + H+ <=> Pimeloyl-[acyl-carrier protein] methyl ester + NADP+ (R10122, EC 1.3.1.10). Catalysed by enoyl-[acyl-carrier protein] reductase I: fabI-1, fabI-2.
10. Pimeloyl-[acyl-carrier protein] methyl ester => Pimeloyl-[acyl-carrier protein]. Reaction R09725. No gene is listed for this step.

Reaction sequence 18 (genes listed for only part of it):
1. Chorismate <=> 4-Hydroxybenzoate. Reaction R01302. No gene is listed for this step.
2. 4-Hydroxybenzoate + all-trans-Polyprenyl diphosphate => 4-Hydroxy-3-polyprenylbenzoate. all-trans-Polyprenyl diphosphate + 4-Hydroxybenzoate <=> 4-Hydroxy-3-polyprenylbenzoate + Diphosphate (R05000, EC 2.5.1.39). Catalysed by 4-hydroxybenzoate polyprenyltransferase: RGR602_CH00957.
3. 4-Hydroxy-3-polyprenylbenzoate => 2-Polyprenylphenol. 2-Polyprenylphenol + CO2 <=> 4-Hydroxy-3-polyprenylbenzoate (R04985, EC 4.1.1.98). Catalysed by 4-hydroxy-3-polyprenylbenzoate decarboxylase: ubiD (RGR602_PC02114).
4. 2-Polyprenylphenol => 2-Polyprenyl-6-hydroxyphenol. 2-Polyprenylphenol + Prephenate + Acceptor <=> 2-Polyprenyl-6-hydroxyphenol + Phenylpyruvate + CO2 + Reduced acceptor (R13439, EC 1.97.1.15). Catalysed by 2-(all-trans-polyprenyl)phenol 6-hydroxylase (prephenate) UbiU: RGR602_PC02116; 2-(all-trans-polyprenyl)phenol 6-hydroxylase (prephenate) UbiV: RGR602_PC02117.
5. 2-Polyprenyl-6-hydroxyphenol => 2-Polyprenyl-6-methoxyphenol. 2-Polyprenyl-6-hydroxyphenol + S-Adenosyl-L-methionine <=> 2-Polyprenyl-6-methoxyphenol + S-Adenosyl-L-homocysteine (R08769, EC 2.1.1.222). Catalysed by 2-polyprenyl-6-hydroxyphenyl methylase / 3-demethylubiquinone-9 3-methyltransferase: ubiG (RGR602_CH03678).
6. 2-Polyprenyl-6-methoxyphenol => 2-Methoxy-6-all-trans-polyprenyl-1,4-benzoquinol. 2-Polyprenyl-6-methoxyphenol + Prephenate + Acceptor <=> 2-Methoxy-6-all-trans-polyprenyl-1,4-benzoquinol + Phenylpyruvate + CO2 + Reduced acceptor (R13440, EC 1.97.1.15). Catalysed by 2-(all-trans-polyprenyl)phenol 6-hydroxylase (prephenate) UbiU: RGR602_PC02116; 2-(all-trans-polyprenyl)phenol 6-hydroxylase (prephenate) UbiV: RGR602_PC02117.
7. 2-Methoxy-6-all-trans-polyprenyl-1,4-benzoquinol => 5-Methoxy-2-methyl-3-(all-trans-polyprenyl)benzene-1,4-diol. S-Adenosyl-L-methionine + 2-Methoxy-6-all-trans-polyprenyl-1,4-benzoquinol <=> S-Adenosyl-L-homocysteine + 5-Methoxy-2-methyl-3-(all-trans-polyprenyl)benzene-1,4-diol (R09737, EC 2.1.1.201). Catalysed by demethylmenaquinone methyltransferase / 2-methoxy-6-polyprenyl-1,4-benzoquinol methylase: ubiE (RGR602_CH00377).
8. 5-Methoxy-2-methyl-3-(all-trans-polyprenyl)benzene-1,4-diol => 3-Demethylubiquinol. 5-Methoxy-2-methyl-3-(all-trans-polyprenyl)benzene-1,4-diol + Prephenate + Acceptor <=> 3-Demethylubiquinol + Phenylpyruvate + CO2 + Reduced acceptor (R13441, EC 1.97.1.15). Catalysed by 2-(all-trans-polyprenyl)phenol 6-hydroxylase (prephenate) UbiU: RGR602_PC02116; 2-(all-trans-polyprenyl)phenol 6-hydroxylase (prephenate) UbiV: RGR602_PC02117.
9. 3-Demethylubiquinol => Ubiquinol. S-Adenosyl-L-methionine + 3-Demethylubiquinol <=> S-Adenosyl-L-homocysteine + Ubiquinol (R12657, EC 2.1.1.64). Catalysed by 2-polyprenyl-6-hydroxyphenyl methylase / 3-demethylubiquinone-9 3-methyltransferase: ubiG.

Reaction sequence 19:
1. L-Glutamine => Carbamoyl phosphate. 2 ATP + L-Glutamine + HCO3- + H2O <=> 2 ADP + Orthophosphate + L-Glutamate + Carbamoyl phosphate (R00575, EC 6.3.5.5). Catalysed by carbamoyl-phosphate synthase large subunit: carB (RGR602_CH02614), RGR602_PC01066; carbamoyl-phosphate synthase small subunit: carA (RGR602_CH02605).
2. Carbamoyl phosphate => N-Carbamoyl-L-aspartate. Carbamoyl phosphate + L-Aspartate <=> Orthophosphate + N-Carbamoyl-L-aspartate (R01397, EC 2.1.3.2). Catalysed by aspartate carbamoyltransferase catalytic subunit: pyrB (RGR602_CH01510).
3. N-Carbamoyl-L-aspartate => (S)-Dihydroorotate. (S)-Dihydroorotate + H2O <=> N-Carbamoyl-L-aspartate (R01993, EC 3.5.2.3). Catalysed by dihydroorotase: pyrC-1 (RGR602_CH00489), pyrC-2 (RGR602_CH01509), RGR602_PC01040.
4. (S)-Dihydroorotate => Orotate. (S)-Dihydroorotate + Quinone <=> Orotate + Hydroquinone (R01868, EC 1.3.5.2). Catalysed by dihydroorotate dehydrogenase: pyrD (RGR602_CH00566).
5. Orotate + 5-Phospho-alpha-D-ribose 1-diphosphate => Orotidine 5'-phosphate. Orotidine 5'-phosphate + Diphosphate <=> Orotate + 5-Phospho-alpha-D-ribose 1-diphosphate (R01870, EC 2.4.2.10). Catalysed by orotate phosphoribosyltransferase: pyrE (RGR602_CH00495).
6. Orotidine 5'-phosphate => UMP. Orotidine 5'-phosphate <=> UMP + CO2 (R00965, EC 4.1.1.23). Catalysed by orotidine-5'-phosphate decarboxylase: pyrF (RGR602_CH00330).

Reaction sequence 20 (genes listed for only part of it):
1. D-Erythrose 4-phosphate <=> 4-Phospho-D-erythronate. Reaction R01825. No gene is listed for this step.
2. 4-Phospho-D-erythronate <=> 2-Oxo-3-hydroxy-4-phosphobutanoate. Reaction R04210. No gene is listed for this step.
3. 2-Oxo-3-hydroxy-4-phosphobutanoate <=> O-Phospho-4-hydroxy-L-threonine. O-Phospho-4-hydroxy-L-threonine + 2-Oxoglutarate <=> 2-Oxo-3-hydroxy-4-phosphobutanoate + L-Glutamate (R05085, EC 2.6.1.52). Catalysed by phosphoserine aminotransferase: serC (RGR602_CH03352).
4. O-Phospho-4-hydroxy-L-threonine => 2-Amino-3-oxo-4-phosphonooxybutyrate. O-Phospho-4-hydroxy-L-threonine + NAD+ <=> 2-Amino-3-oxo-4-phosphonooxybutyrate + NADH + H+ (R05681, EC 1.1.1.262). Catalysed by 4-hydroxythreonine-4-phosphate dehydrogenase: pdxA-1 (RGR602_CH00647), pdxA-2 (RGR602_CH01345), pdxA-3 (RGR602_PC01695).
5. 2-Amino-3-oxo-4-phosphonooxybutyrate => 3-Amino-2-oxopropyl phosphate. 2-Amino-3-oxo-4-phosphonooxybutyrate <=> 3-Amino-2-oxopropyl phosphate + CO2 (R07406, EC 1.1.1.262). Catalysed by 4-hydroxythreonine-4-phosphate dehydrogenase: pdxA-1, pdxA-2, pdxA-3.
6. 3-Amino-2-oxopropyl phosphate => Pyridoxine phosphate. 3-Amino-2-oxopropyl phosphate + 1-Deoxy-D-xylulose 5-phosphate <=> Pyridoxine phosphate + Orthophosphate + 2 H2O (R05838, EC 2.6.99.2). Catalysed by pyridoxine 5-phosphate synthase: pdxJ (RGR602_CH02423).
7. Pyridoxine phosphate => Pyridoxal phosphate. Pyridoxine phosphate + Oxygen <=> Hydrogen peroxide + Pyridoxal phosphate (R00278, EC 1.4.3.5). Catalysed by pyridoxamine 5'-phosphate oxidase: pdxH (RGR602_CH00992).

Reaction sequence 21 (genes listed for only part of it):
1. Sulfur-carrier protein => Adenylyl-[sulfur-carrier protein]. Reaction R07459. No gene is listed for this step.
2. Adenylyl-[sulfur-carrier protein] => Thiocarboxy-[sulfur-carrier protein]. Reaction R07461. No gene is listed for this step.
3. New starting compound: Glycine => Iminoglycine. Glycine + Oxygen <=> Iminoglycine + Hydrogen peroxide (R07463, EC 1.4.3.19). Catalysed by glycine oxidase: RGR602_CH02779, thiO (RGR602_PC01291).
4. 1-Deoxy-D-xylulose 5-phosphate + Iminoglycine + Thiocarboxy-[sulfur-carrier protein] => 2-[(2R,5Z)-2-Carboxy-4-methylthiazol-5(2H)-ylidene]ethyl phosphate. 1-Deoxy-D-xylulose 5-phosphate + Iminoglycine + Thiocarboxy-[sulfur-carrier protein] <=> 2-[(2R,5Z)-2-Carboxy-4-methylthiazol-5(2H)-ylidene]ethyl phosphate + Sulfur-carrier protein + 2 H2O (R10247, EC 2.8.1.10). Catalysed by thiazole synthase: thiG (RGR602_PC01289).
5. 2-[(2R,5Z)-2-Carboxy-4-methylthiazol-5(2H)-ylidene]ethyl phosphate => 2-(2-Carboxy-4-methylthiazol-5-yl)ethyl phosphate. Reaction R09977. No gene is listed for this step.
6. New starting compound: Aminoimidazole ribotide => 4-Amino-2-methyl-5-(phosphooxymethyl)pyrimidine. Aminoimidazole ribotide + S-Adenosyl-L-methionine <=> 4-Amino-2-methyl-5-(phosphooxymethyl)pyrimidine + 5'-Deoxyadenosine + L-Methionine + Formate + CO (R03472, EC 4.1.99.17). Catalysed by phosphomethylpyrimidine synthase: thiC (RGR602_PC01292).
7. 4-Amino-2-methyl-5-(phosphooxymethyl)pyrimidine => 4-Amino-5-hydroxymethyl-2-methylpyrimidine diphosphate. ATP + 4-Amino-2-methyl-5-(phosphooxymethyl)pyrimidine <=> ADP + 4-Amino-5-hydroxymethyl-2-methylpyrimidine diphosphate (R04509, EC 2.7.4.7). Catalysed by hydroxymethylpyrimidine/phosphomethylpyrimidine kinase: thiD (RGR602_PC01061).
8. 4-Amino-5-hydroxymethyl-2-methylpyrimidine diphosphate + 2-(2-Carboxy-4-methylthiazol-5-yl)ethyl phosphate => Thiamin monophosphate. 4-Amino-5-hydroxymethyl-2-methylpyrimidine diphosphate + 2-(2-Carboxy-4-methylthiazol-5-yl)ethyl phosphate <=> Thiamin monophosphate + Diphosphate + CO2 (R10712, EC 2.5.1.3). Catalysed by thiamine-phosphate pyrophosphorylase: RGR602_CH03420, thiE (RGR602_PC01288).
9. Thiamin monophosphate => Thiamin diphosphate. Reaction R00617. No gene is listed for this step.

Reaction sequence 22 (genes listed for only part of it):
1. D-Glyceraldehyde 3-phosphate => (5-Formylfuran-3-yl)methyl phosphate. (5-Formylfuran-3-yl)methyl phosphate + Orthophosphate + 2 H2O <=> 2 D-Glyceraldehyde 3-phosphate (R10935, EC 4.2.3.153). Catalysed by (5-formylfuran-3-yl)methyl phosphate synthase: RGR602_PC01578.
2. (5-Formylfuran-3-yl)methyl phosphate => [5-(Aminomethyl)furan-3-yl]methyl phosphate. Reaction R11038. No gene is listed for this step.
3. [5-(Aminomethyl)furan-3-yl]methyl phosphate => [5-(Aminomethyl)furan-3-yl]methyl diphosphate. [5-(Aminomethyl)furan-3-yl]methyl phosphate + ATP <=> [5-(Aminomethyl)furan-3-yl]methyl diphosphate + ADP (R11039, EC 2.7.4.31). Catalysed by 5-(aminomethyl)-3-furanmethanol phosphate kinase: RGR602_PC01577.
4. New starting compound: L-Tyrosine => Tyramine. Reaction R00736. No gene is listed for this step.
5. Tyramine => gamma-Glutamyltyramine. Reaction R10902. No gene is listed for this step.
6. [5-(Aminomethyl)furan-3-yl]methyl diphosphate + gamma-Glutamyltyramine => (4-{4-[2-(gamma-L-Glutamylamino)ethyl]phenoxymethyl}furan-2-yl)methanamine. [5-(Aminomethyl)furan-3-yl]methyl diphosphate + gamma-Glutamyltyramine <=> (4-{4-[2-(gamma-L-Glutamylamino)ethyl]phenoxymethyl}furan-2-yl)methanamine + Diphosphate (R11040, EC 2.5.1.131). Catalysed by (4-(4-[2-(gamma-L-glutamylamino)ethyl]phenoxymethyl)furan-2-yl)methanamine synthase: RGR602_PC01573.

Further reactions:
- Demethylmenaquinol => Menaquinol. Demethylmenaquinol + S-Adenosyl-L-methionine <=> Menaquinol + S-Adenosyl-L-homocysteine (R09736, EC 2.1.1.163). Catalysed by demethylmenaquinone methyltransferase / 2-methoxy-6-polyprenyl-1,4-benzoquinol methylase: ubiE.
- 2-Polyprenyl-6-methoxyphenol => 2-Methoxy-6-all-trans-polyprenyl-1,4-benzoquinol. 2-Polyprenyl-6-methoxyphenol + Oxygen <=> 2-Methoxy-6-all-trans-polyprenyl-1,4-benzoquinol + H2O (R12658, EC 1.14.13.-). Catalysed by 2-octaprenyl-6-methoxyphenol hydroxylase: RGR602_CH01854, RGR602_CH03894.
- Coproporphyrin III => Fe-coproporphyrin III. Fe-coproporphyrin III + 2 H+ <=> Coproporphyrin III + Fe2+ (R11329, EC 4.99.1.9). Catalysed by protoporphyrin/coproporphyrin ferrochelatase: hemH.
- L-Formylkynurenine => L-Kynurenine. L-Formylkynurenine + H2O <=> Formate + L-Kynurenine (R01959, EC 3.5.1.9). Catalysed by arylformamidase: RGR602_PC00443.
- Glycine => 5-Aminolevulinate. Succinyl-CoA + Glycine <=> 5-Aminolevulinate + CoA + CO2 (R00830, EC 2.3.1.37). Catalysed by 5-aminolevulinate synthase: hemA-1 (RGR602_CH03766), hemA-2 (RGR602_PC02074).
- Sirohydrochlorin => Siroheme. Siroheme + 2 H+ <=> Fe2+ + Sirohydrochlorin (R02864, EC 4.99.1.4). Catalysed by uroporphyrin-III C-methyltransferase / precorrin-2 dehydrogenase / sirohydrochlorin ferrochelatase: cysG-1, cysG-2.
- D-Glucose 1-phosphate => UDP-glucose. UTP + D-Glucose 1-phosphate <=> Diphosphate + UDP-glucose (R00289, EC 2.7.7.9). Catalysed by UTP--glucose-1-phosphate uridylyltransferase: exoN (RGR602_CH03458).
- UDP-glucose => UDP-glucuronate. UDP-glucose + H2O + 2 NAD+ <=> UDP-glucuronate + 2 NADH + 2 H+ (R00286, EC 1.1.1.22). Catalysed by UDPglucose 6-dehydrogenase: rkpK (RGR602_CH02982).
- L-Gulonate => L-Gulono-1,4-lactone. L-Gulono-1,4-lactone + H2O <=> L-Gulonate (R02933, EC 3.1.1.17). Catalysed by gluconolactonase: RGR602_CH03614, RGR602_PC00533, RGR602_PC00688.
- Thiamine => Thiamin diphosphate. ATP + Thiamine <=> AMP + Thiamin diphosphate (R00619, EC 2.7.6.2). Catalysed by thiamine pyrophosphokinase: RGR602_CH03931.
- 3-Aminopropanal => beta-Alanine. 3-Aminopropanal + NAD+ + H2O <=> beta-Alanine + NADH + H+ (R00904, EC 1.2.1.3). Catalysed by aldehyde dehydrogenase (NAD+): RGR602_CH00669.
- 8-Amino-7-(carboxyamino)nonanoate => Dethiobiotin. 8-Amino-7-(carboxyamino)nonanoate + ATP <=> Dethiobiotin + ADP + Orthophosphate (R12934, EC 6.3.3.3). Catalysed by dethiobiotin synthetase: bioD.
- Chorismate => 4-Amino-4-deoxychorismate. Chorismate + L-Glutamine <=> 4-Amino-4-deoxychorismate + L-Glutamate (R01716, EC 2.6.1.85). Catalysed by para-aminobenzoate synthetase component I: RGR602_CH03447.
- 4-Amino-4-deoxychorismate => 4-Aminobenzoate. 4-Amino-4-deoxychorismate <=> 4-Aminobenzoate + Pyruvate (R05553, EC 4.1.3.38). Catalysed by 4-amino-4-deoxychorismate lyase: RGR602_CH03448.
- Phylloquinone => Phylloquinol. Phylloquinone + NADH + H+ <=> Phylloquinol + NAD+ (R03816, EC 1.6.5.2). Catalysed by NAD(P)H dehydrogenase (quinone): RGR602_CH00291, RGR602_CH00748; NAD(P)H dehydrogenase (quinone): RGR602_CH02422.
- Heme => Heme O. Heme + H2O + trans,trans-Farnesyl diphosphate <=> Heme O + Diphosphate (R07411, EC 2.5.1.141). Catalysed by heme o synthase: ctaB (RGR602_CH01001).
- Heme O => Heme A. Heme O + H2O + 2 Acceptor <=> Heme A + 2 Reduced acceptor (R07412, EC 1.17.99.9). Catalysed by heme a synthase: ctaA (RGR602_CH01432).
- GTP => 7,8-Dihydroneopterin 3'-triphosphate. GTP + H2O <=> 7,8-Dihydroneopterin 3'-triphosphate + Formate (R00424, EC 3.5.4.16). Catalysed by GTP cyclohydrolase IA: folE.
- 7,8-Dihydroneopterin 3'-triphosphate => 6-Pyruvoyltetrahydropterin. 7,8-Dihydroneopterin 3'-triphosphate <=> 6-Pyruvoyltetrahydropterin + Triphosphate (R04286, EC 4.2.3.12). Catalysed by 6-pyruvoyltetrahydropterin/6-carboxytetrahydropterin synthase: queD (RGR602_PC02215).
- 4-Methyl-5-(2-phosphooxyethyl)thiazole + 4-Amino-5-hydroxymethyl-2-methylpyrimidine diphosphate => Thiamin monophosphate. 4-Amino-5-hydroxymethyl-2-methylpyrimidine diphosphate + 4-Methyl-5-(2-phosphooxyethyl)thiazole <=> Diphosphate + Thiamin monophosphate (R03223, EC 2.5.1.3). Catalysed by thiamine-phosphate pyrophosphorylase: RGR602_CH03420, thiE.
- Menaquinone => Menaquinol. Menaquinone + H+ + NADH <=> Menaquinol + NAD+ (R02964, EC 1.6.5.2). Catalysed by NAD(P)H dehydrogenase (quinone): RGR602_CH00291, RGR602_CH00748; NAD(P)H dehydrogenase (quinone): RGR602_CH02422.
- NAD+ => NADP+. ATP + NAD+ <=> ADP + NADP+ (R00104, EC 2.7.1.23). Catalysed by NAD+ kinase: ppnK (RGR602_CH01546).
- Dihydrofolate <=> Folate. Dihydrofolate + NAD+ <=> Folate + NADH + H+ (R02235, EC 1.5.1.3). Catalysed by dihydrofolate reductase: folA.
- Folate => Tetrahydrofolate. Tetrahydrofolate + 2 NAD+ <=> Folate + 2 NADH + 2 H+ (R00937, EC 1.5.1.3). Catalysed by dihydrofolate reductase: folA.
- Tetrahydrofolate <=> THF-L-glutamate. ATP + Tetrahydrofolate + L-Glutamate <=> ADP + Orthophosphate + THF-L-glutamate (R00942, EC 6.3.2.17). Catalysed by dihydrofolate synthase / folylpolyglutamate synthase: folC.
- Folate => Tetrahydrofolate. Tetrahydrofolate + 2 NADP+ <=> Folate + 2 NADPH + 2 H+ (R00940, EC 1.5.1.3). Catalysed by dihydrofolate reductase: folA.
- Dihydrofolate <=> Folate. Dihydrofolate + NADP+ <=> Folate + NADPH + H+ (R02236, EC 1.5.1.3). Catalysed by dihydrofolate reductase: folA.
- UDP-glucuronate <=> UDP-D-galacturonate (R01385, EC 5.1.3.6). Catalysed by UDP-glucuronate 4-epimerase: lpsL (RGR602_CH02983).
- Thiamine => 5-(2-Hydroxyethyl)-4-methylthiazole + 4-Amino-5-hydroxymethyl-2-methylpyrimidine. Thiamine + H2O <=> 4-Amino-5-hydroxymethyl-2-methylpyrimidine + 5-(2-Hydroxyethyl)-4-methylthiazole + H+ (R02133, EC 3.5.99.2). Catalysed by thiaminase (transcriptional activator TenA): RGR602_PC01517.
- 4-Amino-5-hydroxymethyl-2-methylpyrimidine => 4-Amino-2-methyl-5-(phosphooxymethyl)pyrimidine. ATP + 4-Amino-5-hydroxymethyl-2-methylpyrimidine <=> ADP + 4-Amino-2-methyl-5-(phosphooxymethyl)pyrimidine (R03471, EC 2.7.1.49). Catalysed by hydroxymethylpyrimidine/phosphomethylpyrimidine kinase: thiD.
- Enzyme N6-(dihydrolipoyl)lysine <=> Enzyme N6-(lipoyl)lysine. Enzyme N6-(dihydrolipoyl)lysine + NAD+ <=> Enzyme N6-(lipoyl)lysine + NADH + H+ (R07618, EC 1.8.1.4). Catalysed by dihydrolipoyl dehydrogenase: lpdA (RGR602_CH01832), RGR602_CH03803, lpdV (RGR602_PC01286).
- Pyridoxal <=> Pyridoxal phosphate. ATP + Pyridoxal <=> ADP + Pyridoxal phosphate (R00174, EC 2.7.1.35). Catalysed by pyridoxine kinase: pdxY (RGR602_CH04028).
- L-Methionine => S-Adenosyl-L-methionine. Orthophosphate + Diphosphate + S-Adenosyl-L-methionine <=> ATP + L-Methionine + H2O (R00177, EC 2.5.1.6). Catalysed by S-adenosylmethionine synthetase: metK (RGR602_CH00399).
- Nicotinamide => Nicotinate. Nicotinamide + H2O <=> Nicotinate + Ammonia (R01268, EC 3.5.1.19). Catalysed by nicotinamidase/pyrazinamidase: pncA (RGR602_CH02470).
- Nicotinate => Nicotinate D-ribonucleotide. Nicotinate D-ribonucleotide + Diphosphate + ADP + Orthophosphate <=> Nicotinate + 5-Phospho-alpha-D-ribose 1-diphosphate + ATP + H2O + H+ (R01724, EC 6.3.4.21). Catalysed by nicotinate phosphoribosyltransferase: pncB (RGR602_CH00202).
- Cob(I)alamin => Cobamide coenzyme. ATP + Cob(I)alamin <=> Triphosphate + Cobamide coenzyme (R01492, EC 2.5.1.17). Catalysed by cob(I)alamin adenosyltransferase: RGR602_CH03711; cob(I)alamin adenosyltransferase: cobO.
- Pyridoxine <=> Pyridoxine phosphate. ATP + Pyridoxine <=> ADP + Pyridoxine phosphate (R01909, EC 2.7.1.35). Catalysed by pyridoxine kinase: pdxY.
- 3-(4-Hydroxyphenyl)pyruvate => Homogentisate. 3-(4-Hydroxyphenyl)pyruvate + Oxygen <=> Homogentisate + CO2 (R02521, EC 1.13.11.27). Catalysed by 4-hydroxyphenylpyruvate dioxygenase: RGR602_PC00811.
- 5,6,7,8-Tetrahydromethanopterin => Tetrahydrosarcinapterin. ATP + 5,6,7,8-Tetrahydromethanopterin + L-Glutamate <=> ADP + Orthophosphate + Tetrahydrosarcinapterin (R09594, EC 6.3.2.33). Catalysed by tetrahydromethanopterin:alpha-L-glutamate ligase: RGR602_PC01569.
- L-Cysteine => [Enzyme]-S-sulfanylcysteine. [Enzyme]-cysteine + L-Cysteine <=> [Enzyme]-S-sulfanylcysteine + L-Alanine (R07460, EC 2.8.1.7). Catalysed by cysteine desulfurase: nifS-1 (RGR602_CH02057), nifS-2 (RGR602_PB00255).
- Reduced FMN => Dimethylbenzimidazole. Reduced FMN + Oxygen <=> Dimethylbenzimidazole + D-Erythrose 4-phosphate + H2O (R09083, EC 1.13.11.79). Catalysed by 5,6-dimethylbenzimidazole synthase: bluB (RGR602_CH02141).
- 7,8-Dihydromethanopterin => 5,6,7,8-Tetrahydromethanopterin. 5,6,7,8-Tetrahydromethanopterin + Acceptor <=> 7,8-Dihydromethanopterin + Reduced acceptor (R10802, EC 1.5.99.15). Catalysed by dihydromethanopterin reductase (acceptor): RGR602_PC01576.
- 7,8-Dihydrobiopterin => Tetrahydrobiopterin. Tetrahydrobiopterin + NADP+ <=> 7,8-Dihydrobiopterin + NADPH + H+ (R11765, EC 1.5.1.3). Catalysed by dihydrofolate reductase: folA.
- THF-polyglutamate <=> THF-polyglutamate. ATP + THF-polyglutamate(n) + L-Glutamate <=> ADP + Orthophosphate + THF-polyglutamate(n+1) (R04241, EC 6.3.2.17). Catalysed by dihydrofolate synthase / folylpolyglutamate synthase: folC.

Other genes on the map:
- RGR602_PC02115: SCP2 sterol-binding domain-containing protein [K24843]

This pathway is Biosynthesis of cofactors - Rhizobium gallicum bv. gallicum.
KEGG pathway rga01240

Modules complete in this genome:
- Tetrahydrofolate biosynthesis, GTP => THF (M00126)
- Adenine ribonucleotide biosynthesis, IMP => ADP,ATP (M00049)
- Pyrimidine ribonucleotide biosynthesis, UMP => UDP/UTP,CDP/CTP (M00052)
- C1-unit interconversion, prokaryotes (M00140)
- NAD biosynthesis, aspartate => quinolinate => NAD (M00115)
- Glutathione biosynthesis, glutamate => glutathione (M00118)
- Pantothenate biosynthesis, valine/L-aspartate => pantothenate (M00119)
- Coenzyme A biosynthesis, pantothenate => CoA (M00120)
- Biotin biosynthesis, pimeloyl-ACP/CoA => biotin (M00123)
- Lipoic acid biosynthesis, plants and bacteria, octanoyl-ACP => dihydrolipoyl-E2/H (M00881)
- Molybdenum cofactor biosynthesis, GTP => molybdenum cofactor (M00880)
- Cobalamin biosynthesis, aerobic, uroporphyrinogen III => precorrin 2 => cobyrinate a,c-diamide (M00925)
